Glycolysis in an organism or community that the file does not name
Subsystem of GCF_001421705 (apachecolab/GEM-Generation-Pipeline), a genome-scale metabolic model of an organism or community that the file does not name. It holds 3 reactions and 4 genes.
The model file names no subsystems; reactions are grouped by the subsystem or pathway that their identifiers have in BiGG, VMH, KEGG or MetaCyc, so a group may be only a fragment of its pathway.

1. Dehydrogluconokinase, EC 2.7.1.13
   2-Dehydro-D-gluconate + ATP + 2 H+ => 6-Phospho-2-dehydro-D-gluconate + ADP  (cytosol)
   Genes: WP_236698525.1

2. Phosphogluconate 2 dehydrogenase, EC 1.1.1.43
   6-Phospho-2-dehydro-D-gluconate + NADPH <=> 6-Phospho-D-gluconate + 2 H+ + NADP+  (cytosol)
   Genes: WP_055842590.1

3. Gluconate 2 dehydrogenase  periplasm
   D-Gluconate [periplasm] + Ubiquinone-8 [cytosol] <=> 2-Dehydro-D-gluconate [periplasm] + Ubiquinol-8 [cytosol]
   Genes: WP_055839152.1 and WP_082448291.1

Genes: WP_236698525.1, WP_055839152.1, WP_082448291.1, WP_055842590.1